Skeletal Muscle ['T1(81414)'] (ACabbia/tissueModels-distance): Drug metabolism
Organism: an organism or community that the file does not name
28 reactions and 14 genes.
The model file names no subsystems; reactions are grouped by the subsystem or pathway that their identifiers have in BiGG, VMH, KEGG or MetaCyc, so a group may be only a fragment of its pathway.

- 3'-S-hydroxy-pravastatin-CoA + 2 coenzyme A(4-) + 2 FAD + 2 H2O + 2 NAD(1-) -> 3'-S-hydroxy-pravastatin-tetranor-CoA + 2 acetyl-CoA(4-) + 2 FADH2(2-) + 2 H+ + 2 NADH(2-) + dioxygen in the mitochondrion. beta oxidation of 3''-S-hydroxy-pravastatin-CoA to tatranor-CoA derivative in hepatocytes, mitochondria, encoded by HGNC:4801 and HGNC:4803 and HGNC:92.
- 3'-S-hydroxy-pravastatin-tetranor-CoA [mitochondrion] <-> 3'-S-hydroxy-pravastatin-tetranor-CoA [cytoplasm]. 3HPVSTETCOAitm, no gene assigned.
- 3'-S-hydroxy-pravastatin-tetranor-CoA + H2O -> 3'-S-hydroxy-pravastatin-tetranor + coenzyme A(4-) + H+ in the cytoplasm. 3HPVSTEThc, no gene assigned.
- 3'-S-hydroxy-pravastatin-tetranor [cytoplasm] <-> 3'-S-hydroxy-pravastatin-tetranor [extracellular space]. exit of 3''-S-hydroxy-pravastatin-tetranor into hepatic vein, no gene assigned.
- 3'-S-hydroxy-pravastatin + ATP(4-) + coenzyme A(4-) -> 3'-S-hydroxy-pravastatin-CoA + AMP(2-) + diphosphate(3-) in the cytoplasm. 3HPVSCOAhc, no gene assigned.
- 3'-S-hydroxy-pravastatin-CoA [mitochondrion] <-> 3'-S-hydroxy-pravastatin-CoA [cytoplasm]. 3HPVSCOAitm, no gene assigned.
- atorvastatin-acid [extracellular space] + H+ [extracellular space] <-> atorvastatin-acid [cytoplasm] + H+ [cytoplasm]. uptake of atorvastatin by enterocytes by MCT1, encoded by HGNC:10922.
- deoxy-fluvastatin-dinor [cytoplasm] <-> deoxy-fluvastatin-dinor [extracellular space]. exit of deoxy-fluvastatin-dinor into hepatic vein for excretion in urine, no gene assigned.
- ATP(4-) [cytoplasm] + N-desisopropyl-fluvastatin [cytoplasm] + H2O [cytoplasm] -> ADP(3-) [cytoplasm] + N-desisopropyl-fluvastatin [extracellular space] + H+ [cytoplasm] + phosphate [cytoplasm]. efflux of N-desisopropyl-fluvastatin into bile for excretion into faeces, no gene assigned.
- H2O + trans-lactone-fluvastatin -> fluvastatin in the endoplasmic reticulum. hydrolysis of lactone to fluvastatin in hepatocytes, no gene assigned.
- 3 S-adenosyl-L-homocysteine + fluvastatin + 4 H+ + NADPH(4-) + dioxygen -> 3 S-adenosyl-L-methionine + N-desisopropyl-fluvastatin + hydrogen peroxide + NADP(3-) in the endoplasmic reticulum. oxidation of fluvastatin to N-desisopropyl-fluvastatin in hepatocytes, encoded by HGNC:2623.
- N-desisopropyl-fluvastatin [cytoplasm] <-> N-desisopropyl-fluvastatin [endoplasmic reticulum]. DESFVSitr, no gene assigned.
- fluvastatin [cytoplasm] <-> fluvastatin [endoplasmic reticulum]. FVSitr, no gene assigned.
- deoxy-fluvastatin-dinor [cytoplasm] <-> deoxy-fluvastatin-dinor [peroxisome]. DEOXFVSitx, no gene assigned.
- trans-lactone-fluvastatin [endoplasmic reticulum] <-> trans-lactone-fluvastatin [cytoplasm]. TLACFVSitr, no gene assigned.
- trans-lactone-fluvastatin [cytoplasm] <-> trans-lactone-fluvastatin [extracellular space]. exit of trans-lactone-fluvastatin into hepatic vein for excretion in urine, no gene assigned.
- 3'-S-hydroxy-pravastatin [cytoplasm] <-> 3'-S-hydroxy-pravastatin [extracellular space]. 3''-hydroxy pravastatin exit into portal blood, no gene assigned.
- 3'-S-hydroxy-pravastatin [extracellular space] + hydrogencarbonate [cytoplasm] <-> 3'-S-hydroxy-pravastatin [cytoplasm] + hydrogencarbonate [extracellular space]. uptake of 3''-hydroxy pravastatin by hepatocytes, encoded by HGNC:10959 or HGNC:10962.
- fluvastatin [extracellular space] + hydrogencarbonate [cytoplasm] <-> fluvastatin [cytoplasm] + hydrogencarbonate [extracellular space]. uptake of fluvastatin by enterocytes, encoded by HGNC:10962.
- fluvastatin [cytoplasm] <-> fluvastatin [extracellular space]. efflux of fluvastatin from enterocytes into portal blood, no gene assigned.
- fluvastatin [cytoplasm] <-> fluvastatin [peroxisome]. FVSitx, no gene assigned.
- coenzyme A(4-) + fluvastatin + 3 H2O + 3 NAD(1-) -> acetyl-CoA(4-) + deoxy-fluvastatin-dinor + hydrogen peroxide + 3 H+ + 3 NADH(2-) + dioxygen in the peroxisome. formation of deoxy-fluvastatin-dinor, encoded by HGNC:119 and HGNC:3247 and HGNC:5213 and HGNC:82.
- cerivastatin-M1-glucuronide + H2O -> cerivastatin-M1 + D-glucuronate in the endoplasmic reticulum. beta-glucuronidase of cerivastatin-M1-glucuronide to M1 form, encoded by HGNC:4696.
- cerivastatin-M1 + UDP-alpha-D-glucuronate(3-) -> cerivastatin-M1-glucuronide + H+ + UDP(3-) in the endoplasmic reticulum. glucuronidation of cerivastatin-M1, encoded by HGNC:12530 or HGNC:12535.
- cerivastatin-M23-glucuronide + H2O -> cerivastatin-M23 + D-glucuronate in the endoplasmic reticulum. beta-glucuronidase of cerivastatin-M23-glucuronide to M23 form, encoded by HGNC:4696.
- cerivastatin-M23 + UDP-alpha-D-glucuronate(3-) -> cerivastatin-M23-glucuronide + H+ + UDP(3-) in the endoplasmic reticulum. glucuronidation of cerivastatin-M23, encoded by HGNC:12530 or HGNC:12535.
- H2O + simvastatin-acyl-glucuronide -> D-glucuronate + H+ + simvastatin dihydroxy acid form in the endoplasmic reticulum. beta-glucuronidation of simvastatin-acyl-glucuronide to simvastatin dihydroxy acid form, encoded by HGNC:4696.
- simvastatin dihydroxy acid form + UDP-alpha-D-glucuronate(3-) -> simvastatin-acyl-glucuronide + UDP(3-) in the endoplasmic reticulum. glucuronidation of the open acid form of simvastatin, encoded by HGNC:12530 or HGNC:12535.